One subsystem of Achromobacter xylosoxidans GCA_039674625.1 (cristalzucsd/Achromobacter_xylosoxidans), a genome-scale metabolic model of Achromobacter xylosoxidans: 11 reactions and 11 genes.
The model file names no subsystems; reactions are grouped by the subsystem or pathway that their identifiers have in BiGG, VMH, KEGG or MetaCyc, so a group may be only a fragment of its pathway.

1. Sedoheptulose 1,7-bisphosphate D-glyceraldehyde-3-phosphate-lyase, EC 4.1.2.13
   Sedoheptulose 1,7-bisphosphate ⇌ Dihydroxyacetone phosphate + D-Erythrose 4-phosphate  (cytoplasm)
   Genes: G_MEN5400741__46__1

2. Transaldolase, EC 2.2.1.2
   Glyceraldehyde 3-phosphate + Sedoheptulose 7-phosphate ⇌ D-Erythrose 4-phosphate + D-Fructose 6-phosphate  (cytoplasm)
   Genes: G_MEN5400974__46__1 or G_MEN5400974__46__1

3. Transketolase, EC 2.2.1.1
   D-Xylulose 5-phosphate + D-Erythrose 4-phosphate ⇌ Glyceraldehyde 3-phosphate + D-Fructose 6-phosphate  (cytoplasm)
   Genes: (G_MEN5399061__46__1 and G_MEN5399060__46__1) or G_MEN5401080__46__1

4. Transketolase, EC 2.2.1.1
   Alpha-D-Ribose 5-phosphate + D-Xylulose 5-phosphate ⇌ Glyceraldehyde 3-phosphate + Sedoheptulose 7-phosphate  (cytoplasm)
   Genes: G_MEN5401080__46__1 or G_MEN5399060__46__1 or G_MEN5401080__46__1

5. Glucose 6-phosphate dehydrogenase, EC 1.1.1.363, 1.1.1.49
   NADP+ + D-Glucose 6-phosphate ⇌ H+ + 6-phospho-D-glucono-1,5-lactone + NADPH  (cytoplasm)
   Genes: G_MEN5401395__46__1

6. 6-phosphogluconolactonase, EC 3.1.1.31
   H2O + 6-phospho-D-glucono-1,5-lactone → H+ + 6-Phospho-D-gluconate  (cytoplasm)
   Genes: G_MEN5400027__46__1

7. Phosphogluconate dehydrogenase, EC 1.1.1.44, 1.1.1.351
   6-Phospho-D-gluconate + NADP+ → D-Ribulose 5-phosphate + NADPH + CO2  (cytoplasm)

8. Ribulose 5-phosphate 3-epimerase, EC 5.1.3.1
   D-Ribulose 5-phosphate ⇌ D-Xylulose 5-phosphate  (cytoplasm)
   Genes: G_MEN5399335__46__1

9. Ribose-5-phosphate isomerase, EC 5.3.1.6
   Alpha-D-Ribose 5-phosphate ⇌ D-Ribulose 5-phosphate  (cytoplasm)
   Genes: G_MEN5400817__46__1

10. 6-phosphogluconate dehydratase, EC 4.2.1.12
   6-Phospho-D-gluconate → H2O + 2-Dehydro-3-deoxy-D-gluconate 6-phosphate  (cytoplasm)
   Genes: G_MEN5398422__46__1

11. 2-dehydro-3-deoxy-phosphogluconate aldolase, EC 4.1.2.14, 4.1.2.55
   2-Dehydro-3-deoxy-D-gluconate 6-phosphate → Glyceraldehyde 3-phosphate + Pyruvate  (cytoplasm)
   Genes: G_MEN5398605__46__1

Subsystem: Pentose phosphate pathway